Pyrimidine catabolism in Streptococcus mitis B6
Subsystem of AGORA2 Streptococcus mitis B6, a genome-scale metabolic model of Streptococcus mitis B6, version 2.01. It holds 16 reactions and 15 genes.

reaction | equation | compartment | EC | gene rule | PMID
DCMPDAi: dCMP deaminase irreversible | dCMP + H2O + H+ -> dUMP + Ammonium | cytosol | - | YP_003446522.1 or smi_1420 | -
NTD1: 5-Nucleotidase (dUMP) | dUMP + H2O -> Deoxyuridine + phosphate | cytosol | 3.1.3.5, 3.1.3.89 | YP_003447119.1 | -
DCTPAH: dCTP aminohydrolase (dUMP-forming) | dCTP + 2 H2O -> dUMP + Ammonium + Diphosphate | cytosol | - | YP_003446006.1 or smi_0891 | -
DHORDnad: NAD dependent dihydoorotic acid dehydrogenase | (S)-dihydroorotate + NAD+ -> H+ + NADH + Orotate | cytosol | - | 365659.3.966_10.peg or 365659.3.967_11.peg | -
DUTPDP: DUTP Diphosphatase | dUTP + H2O -> dUMP + H+ + Diphosphate | cytosol | 3.6.1.-, 3.6.1.23, 3.6.1.9 | smi_0026 or smi_1817 | -
NTD2: 5-Nucleotidase (UMP) | H2O + UMP -> phosphate + Uridine | cytosol | 3.1.3.5 | YP_003447119.1 | -
PYNP2r: Pyrimidine-Nucleoside Phosphorylase (Uracil) | phosphate + Uridine <-> alpha-D-Ribose 1-phosphate + uracil | cytosol | 2.4.2.2, 2.4.2.3 | smi_0889 or smi_0087 | -
PYNP1r: pyrimidine nucleoside phosphorylase cytosine | cytosine + alpha-D-Ribose 1-phosphate <-> Cytidine + phosphate | cytosol | 2.4.2.2 | smi_0889 | -
CYTD: Cytidine Deaminase | Cytidine + H2O + H+ -> Ammonium + Uridine | cytosol | 3.5.4.5 | (YP_003446006.1 or smi_0891) or smi_0869 | -
NTD3: 5-Nucleotidase (dCMP) | dCMP + H2O -> Deoxycytidine + phosphate | cytosol | 3.1.3.5, 3.1.3.89 | YP_003447119.1 | -
DCYTD: Deoxycytidine Deaminase | Deoxycytidine + H2O + H+ -> Deoxyuridine + Ammonium | cytosol | 3.5.4.5 | (smi_0891 or YP_003446006.1) or smi_0869 | -
NTD4: 5-Nucleotidase (CMP) | CMP + H2O -> Cytidine + phosphate | cytosol | 3.1.3.5, 3.1.3.91 | YP_003447119.1 | -
NTD5: 5-Nucleotidase (dTMP) | dTMP + H2O -> phosphate + Thymidine | cytosol | 3.1.3.35, 3.1.3.5, 3.1.3.89 | YP_003447119.1 | -
TMDPP: Thymidine Phosphorylase | phosphate + Thymidine <-> 2-Deoxy-D-ribose 1-phosphate + Thymine | cytosol | 2.4.2.2, 2.4.2.4 | YP_003446004.1 | -
r0330: 5, 6-Dihydrothymine:NAD+ Oxidoreductase | H+ + NADH + Thymine -> 5,6-dihydrothymine + NAD+ | cytosol | 1.3.1.1 | smi_0759 or YP_003445874.1 | -
r0236: 5, 6-Dihydrouracil:NAD+ Oxidoreductase | 5,6-dihydrouracil + NAD+ -> H+ + NADH + uracil | cytosol | 1.3.1.1 | YP_003445874.1 or smi_0759 | -